Valine, leucine and isoleucine biosynthesis in Eggerthella sinensis
Subsystem of 242230.3 (emmamglass/ProbioticsAndWomensHealth), a genome-scale metabolic model of Eggerthella sinensis. It holds 16 reactions and 11 genes.
The model file names no subsystems; reactions are grouped by the subsystem or pathway that their identifiers have in BiGG, VMH, KEGG or MetaCyc, so a group may be only a fragment of its pathway.
Identifiers like ele:Elen_1878 are KEGG genes, often of other species, which seem to stand in for this genome's matching genes.

reaction | equation | compartment | EC | gene rule | PMID
Dihydroxy-Acid Dehydratase | 2,3-Dihydroxy-3-methylvalerate → H2O + 3MOP | cytosol | 4.2.1.9 | ele:Elen_1878 | -
(R)-2,3-Dihydroxy-3-methylbutanoate:NADP+ oxidoreductase | NADP + 2,3-Dihydroxy-isovalerate ⇌ NADPH + H+ + 2-Oxo-3-hydroxyisovalerate | cytosol | 1.1.1.86 | ele:Elen_1875 | -
(S)-2-Acetolactate methylmutase | (2S)-2-hydroxy-2-methyl-3-oxobutanoate ⇌ 2-Oxo-3-hydroxyisovalerate | cytosol | 1.1.1.86, 5.4.99.3 | ele:Elen_1875 | -
(R)-2,3-Dihydroxy-3-methylpentanoate:NADP+ oxidoreductase | NADP + 2,3-Dihydroxy-3-methylvalerate ⇌ NADPH + H+ + (R)-3-Hydroxy-3-methyl-2-oxopentanoate | cytosol | 1.1.1.86 | ele:Elen_1875 | -
(S)-2-Aceto-2-hydroxybutanoate:NADP+ oxidoreductase (isomerizing) | 2-Aceto-2-hydroxybutanoate ⇌ (R)-3-Hydroxy-3-methyl-2-oxopentanoate | cytosol | 1.1.1.86, 5.4.99.3 | ele:Elen_1875 | -
(R)-2-Methylmalate Hydro-Lyase | D-Citramalate ⇌ H2O + Citraconate | cytosol | 4.2.1.35 | gpa:GPA_09760 or gpa:GPA_09750 | -
2-methylmaleate hydratase | Citraconate + H2O ⇌ D-erythro-3-Methylmalate | cytosol | - | gpa:GPA_09760 or gpa:GPA_09750 | -
(2R,3S)-3-methylmalate:NAD+ oxidoreductase | NAD + D-erythro-3-Methylmalate → NADH + CO2 + 2-Oxobutyrate | cytosol | 1.1.1.85 | ele:Elen_0585 | -
Acetolactate Synthase | Pyruvate + H+ + 2-Oxobutyrate ⇌ CO2 + 2-Aceto-2-hydroxybutanoate | cytosol | 2.2.1.6 | ele:Elen_1876 or ele:Elen_1877 | -
Isopropylmalate Isomerase | 3-Isopropylmalate ⇌ H2O + 2-Isopropylmaleate | cytosol | 4.2.1.33 | gpa:GPA_09760 or gpa:GPA_09750 | -
Isopropylmalate Isomerase | 2-Isopropylmalate ⇌ 2-Isopropylmaleate + H2O | cytosol | 4.2.1.33 | gpa:GPA_09760 or gpa:GPA_09750 | -
(2R,3S)-3-isopropylmalate:NAD+ oxidoreductase | NAD + 3-Isopropylmalate ⇌ 2-isopropyl-3-oxosuccinate + NADH + H+ | cytosol | 1.1.1.85 | ele:Elen_0585 | -
(S)-2-acetolactate pyruvate-lyase (carboxylating) | 2 Pyruvate + H+ → CO2 + (2S)-2-hydroxy-2-methyl-3-oxobutanoate | cytosol | 2.2.1.6, 4.1.3.18 | ele:Elen_1876 or ele:Elen_1877 | -
(R)-2,3-Dihydroxy-3-methylbutanoate:NADP+ oxidoreductase (isomerizing) | (2S)-2-hydroxy-2-methyl-3-oxobutanoate + NADPH + H+ ⇌ NADP + (2R)-2,3-dihydroxy-3-methylbutanoate | cytosol | 1.1.1.86 | ele:Elen_1875 | -
(R)-2,3-Dihydroxy-3-methylbutanoate hydro-lyase | (2R)-2,3-dihydroxy-3-methylbutanoate → H2O + 3-Methyl-2-oxobutanoate | cytosol | 4.2.1.9 | ele:Elen_1878 | -
2-Isopropylmalate Synthase | H2O + Acetyl-CoA + 3-Methyl-2-oxobutanoate → 2-Isopropylmalate + CoA + H+ | cytosol | 2.3.3.13, 4.1.3.12 | sku:Sulku_2675 or bhu:bhn_I2110 or ele:Elen_1866 or ele:Elen_0380 | -